Pathway: Biosynthesis of nucleotide sugars - Alteracholeplasma palmae
KEGG pathway apal01250
Organism: Alteracholeplasma palmae (Prokaryotes > Bacteria > Mycoplasmatota > Acholeplasma)
The steps and any description are KEGG's general ones. This genome's genes are matched to them by orthology.
Class: Pathway map

[UDP-GlcNAc biosynthesis, prokaryotes, Fru-6P => UDP-GlcNAc (module M00909, complete in this genome)]
Step 1: D-Fructose 6-phosphate => D-Glucosamine 6-phosphate. L-Glutamine + D-Fructose 6-phosphate <=> L-Glutamate + D-Glucosamine 6-phosphate (R00768, EC 2.6.1.16). Catalysed by glutamine---fructose-6-phosphate transaminase (isomerizing): glmS (BN85411110).
Step 2: D-Glucosamine 6-phosphate => alpha-D-Glucosamine 1-phosphate. alpha-D-Glucosamine 1-phosphate <=> D-Glucosamine 6-phosphate (R02060, EC 5.4.2.10). Catalysed by phosphoglucosamine mutase: glmM (BN85405240).
Step 3: alpha-D-Glucosamine 1-phosphate => N-Acetyl-alpha-D-glucosamine 1-phosphate. Acetyl-CoA + alpha-D-Glucosamine 1-phosphate <=> CoA + N-Acetyl-alpha-D-glucosamine 1-phosphate (R05332, EC 2.3.1.157). Catalysed by bifunctional UDP-N-acetylglucosamine pyrophosphorylase / glucosamine-1-phosphate N-acetyltransferase: glmU (BN85405250).
Step 4: N-Acetyl-alpha-D-glucosamine 1-phosphate => UDP-N-acetyl-alpha-D-glucosamine. UTP + N-Acetyl-alpha-D-glucosamine 1-phosphate <=> Diphosphate + UDP-N-acetyl-alpha-D-glucosamine (R00416, EC 2.7.7.23). Catalysed by bifunctional UDP-N-acetylglucosamine pyrophosphorylase / glucosamine-1-phosphate N-acetyltransferase: glmU.

[UDP-Glc biosynthesis, Glc => UDP-Glc (module M00549, partly present)]
Step 1: alpha-D-Glucose => alpha-D-Glucose 6-phosphate. Reaction R01786 or R02189. No gene is listed for this step.
Step 2: alpha-D-Glucose 6-phosphate => D-Glucose 1-phosphate. D-Glucose 1-phosphate <=> alpha-D-Glucose 6-phosphate (R00959, EC 5.4.2.2). Catalysed by phosphoglucomutase: pgm (BN85407640).
Step 3: D-Glucose 1-phosphate => UDP-glucose. UTP + D-Glucose 1-phosphate <=> Diphosphate + UDP-glucose (R00289, EC 2.7.7.9). Catalysed by UTP--glucose-1-phosphate uridylyltransferase: galU (BN85407730).

[Further reactions]
- D-Fructose 6-phosphate <=> D-Mannose 6-phosphate. D-Mannose 6-phosphate <=> D-Fructose 6-phosphate (R00772, EC 5.3.1.8). Catalysed by mannose-6-phosphate isomerase: manA (BN85403740).
- UDP-N-acetyl-alpha-D-glucosamine <=> UDP-N-acetyl-D-mannosamine (R00420, EC 5.1.3.14). Catalysed by UDP-N-acetylglucosamine 2-epimerase (non-hydrolysing): BN85411120.
- UDP-glucose <=> UDP-alpha-D-galactose (R00291, EC 5.1.3.2). Catalysed by UDP-glucose 4-epimerase: galE (BN85411850).
- alpha-D-Glucose 6-phosphate <=> D-Fructose 6-phosphate (R13199, EC 5.3.1.9). Catalysed by glucose-6-phosphate isomerase: pgi (BN85401170).

[Modules complete in this genome]
- UDP-GlcNAc biosynthesis, prokaryotes, Fru-6P => UDP-GlcNAc (M00909)
